Inorganic Ion Transport and Metabolism in Corynebacterium glutamicum ATCC 13032
Subsystem of eciCG875 (xueliang20/MPECMM), a genome-scale metabolic model of Corynebacterium glutamicum ATCC 13032. It holds 68 reactions and 54 genes.
The model file names no subsystems; reactions are grouped by the subsystem or pathway that their identifiers have in BiGG, VMH, KEGG or MetaCyc, so a group may be only a fragment of its pathway.

1. ammonia reversible transport (NH4tpp)
   Ammonium [extracellular space] → Ammonium [cytosol]
   Genes: cg2261 and cg1785

2. calcium (Ca+2) transport out via proton antiport (CA2t3pp)
   H+ [extracellular space] + Calcium [cytosol] → H+ [cytosol] + Calcium [extracellular space]
   Genes: cg1231

3. sulfite reductase (SFRD), EC 1.8.7.1
   3 H2O + Hydrogen sulfide + Oxidized ferredoxin → 6 H+ + Sulfite + 6 Reduced ferredoxin  (cytosol)
   Genes: cg3118 Closed in the default model.

4. magnesium (Mg+2) transport in/out via proton antiport (MG2t3_2pp)
   2 H+ [cytosol] + magnesium [extracellular space] → 2 H+ [extracellular space] + magnesium [cytosol]
   Genes: cg1276 or cg0275

5. sulfate transport via ABC system (SULabcpp), EC 3.6.3.25
   ATP [cytosol] + H2O [cytosol] + Sulfate [extracellular space] → H+ [cytosol] + ADP [cytosol] + Phosphate [cytosol] + Sulfate [cytosol]
   Genes: cg0262 or cg0263

6. phosphate reversible transport via symport (PIt2rpp)
   H+ [extracellular space] + Phosphate [extracellular space] → H+ [cytosol] + Phosphate [cytosol]
   Genes: cg0545

7. phosphate transport via ABC system (uptake) (PIuabcpp), EC 3.6.3.27
   ATP [cytosol] + H2O [cytosol] + Phosphate [extracellular space] → H+ [cytosol] + ADP [cytosol] + 2 Phosphate [cytosol]
   Genes: cg2843 or cg2844 or cg2845 or cg2846

8. calcium / sodium antiporter (1:1) (CAt6pp)
   Calcium [cytosol] + Sodium [extracellular space] → Calcium [extracellular space] + Sodium [cytosol]
   Genes: cg0321 or cg0322 or cg0323 or cg0324 or cg0325

9. FMNH2-dependent monooxygenase (FDMO), EC 1.14.14.5
   O2 + Isethionic acid + Reduced FMN → H+ + H2O + Sulfite + FMN + Glycolaldehyde  (cytosol)
   Genes: cg3256

10. iron (III) transport via ABC system (FE3abcpp), EC 3.6.3.30
   ATP [cytosol] + H2O [cytosol] + Fe3+ [extracellular space] → H+ [cytosol] + ADP [cytosol] + Phosphate [cytosol] + Fe3+ [cytosol]
   Genes: cg0405 or cg0467 or cg0468 or cg0469 or cg0052 or cg0053

11. Magnesium (Mg+2) ABC transporter (ubtake) (MG2uabcpp), EC 3.6.3.2
   ATP [cytosol] + H2O [cytosol] + magnesium [extracellular space] → H+ [cytosol] + ADP [cytosol] + Phosphate [cytosol] + magnesium [cytosol]

12. sodium proton antiporter (H:NA is 1.5) (NAt3_1p5pp)
   3 H+ [extracellular space] + 2 Sodium [cytosol] → 3 H+ [cytosol] + 2 Sodium [extracellular space]
   Genes: cg3024 or cg3025 or cg3026 or cg3027 or cg3028 or cg3029

13. sodium proton antiporter (H:NA is 2) (NAt3_2pp)
   2 H+ [extracellular space] + Sodium [cytosol] → 2 H+ [cytosol] + Sodium [extracellular space]
   Genes: cg3024 or cg3025 or cg3026 or cg3027 or cg3028 or cg3029

14. sodium transport out via proton antiport (NAt3pp)
   H+ [extracellular space] + Sodium [cytosol] → H+ [cytosol] + Sodium [extracellular space]
   Genes: cg1419

15. o2 transport via diffusion (O2tpp)
   O2 [extracellular space] → O2 [cytosol]

16. Phosphonate hydrogenase (PPTHpp), EC 3.1.3.1
   H2O + Phosphonate → Phosphate + H2  (cytosol)
   Genes: cg2700 Closed in the default model.

17. SO3TRDRD
   Reduced thioredoxin + Adenosine 5'-phosphosulfate → 2 H+ + AMP + Oxidized thioredoxin + Sulfite  (cytosol)

18. iron (+2) transport in via permease (no H+) (FE2tpp)
   Fe2+ [extracellular space] → Fe2+ [cytosol]
   Genes: cg0054 or cg1623

19. ferroxidase (FEROpp), EC 1.16.3.1
   4 H+ + O2 + 4 Fe2+ → 2 H2O + 4 Fe3+  (cytosol)
   Genes: cg2782 Closed in the default model.

20. Ferroxidase (FEROpp_No1), EC 1.16.3.1
   4 H+ [cytosol] + O2 [cytosol] + 4 Fe2+ [cytosol] + 7.30379e-05 prot_Q8NLH5 → 2 H2O [cytosol] + 4 Fe3+ [cytosol]

21. Ferroxidase (FEROpp_No2), EC 1.16.3.1
   4 H+ [cytosol] + O2 [cytosol] + 4 Fe2+ [cytosol] + 7.30379e-05 prot_Q8NMP2 → 2 H2O [cytosol] + 4 Fe3+ [cytosol]

22. Cuprous Oxidase (Cu+1) (CU1Opp), EC 1.16.3
   4 H+ + 4 Cu+ + O2 → 2 H2O + 4 Cu2+  (extracellular space)

23. copper transport in via permease (no H+) (CU2tpp)
   Cu2+ [extracellular space] → Cu2+ [cytosol]
   Genes: cg0464

24. Copper (Cu+2) ABC transporter (CU2abcpp), EC 3.6.3, 3.6.3.4
   ATP [cytosol] + H2O [cytosol] + Cu2+ [cytosol] → H+ [cytosol] + ADP [cytosol] + Phosphate [cytosol] + Cu2+ [extracellular space]

25. Enterochelin Esterase (ENTERES), EC 3.1.1
   3 H2O + Enterochelin → 3 H+ + 3 2,3-dihydroxybenzoylserine  (cytosol)

26. FMNH2-dependent monooxygenase (methanesulfonate) (FDMO2), EC 1.14.14.34, 1.14.14.5, 1.14.14.
   O2 + Reduced FMN + Methanesulfonate → H+ + H2O + Sulfite + FMN + Formaldehyde  (cytosol) Closed in the default model.

27. FMNH2-dependent monooxygenase (ethanesulfonate) (FDMO3)
   O2 + Reduced FMN + Ethanesulfonate → H+ + H2O + Acetaldehyde + Sulfite + FMN  (cytosol) Closed in the default model.

28. Iron (II) transport via ABC system (FE2abcpp)
   ATP [cytosol] + H2O [cytosol] + Fe2+ [extracellular space] → H+ [cytosol] + ADP [cytosol] + Phosphate [cytosol] + Fe2+ [cytosol]

29. Fe-enterobactin transport via ABC system (FEENTERabcpp), EC 3.6.3.34
   ATP [cytosol] + H2O [cytosol] + Fe-enterobactin [extracellular space] → H+ [cytosol] + ADP [cytosol] + Phosphate [cytosol] + Fe-enterobactin [cytosol]

30. Enterochelin Esterase (Fe containing) (ENTERES2)
   3 H2O + Fe-enterobactin → 3 H+ + Fe3+ + 3 2,3-dihydroxybenzoylserine  (cytosol)

31. Mercury (Hg+2) ABC transporter (HG2abcpp)
   ATP [cytosol] + H2O [cytosol] + Mercury charged 2 Hg [cytosol] → H+ [cytosol] + ADP [cytosol] + Phosphate [cytosol] + Mercury charged 2 Hg [extracellular space]

32. Thiosulfate transport via ABC system (TSULabcpp), EC 3.6.3.25
   ATP [cytosol] + H2O [cytosol] + Thiosulfate [extracellular space] → H+ [cytosol] + ADP [cytosol] + Phosphate [cytosol] + Thiosulfate [cytosol]

33. Cyanide sulfurtransferase (CYANSTpp), EC 2.8.1.1
   Hydrogen cyanide + Thiosulfate → H+ + Sulfite + Thiocyanate  (cytosol)
   Genes: cg0803 or cg1613 or cg3074 or cg0073 or cg0074 Closed in the default model.

34. Cyanide sulfurtransferase (periplasmic) (CYANSTpp_No1), EC 2.8.1.1
   Hydrogen cyanide [cytosol] + Thiosulfate [cytosol] + 1.82048e-06 prot_P71121 → H+ [cytosol] + Sulfite [cytosol] + Thiocyanate [cytosol]

35. Cyanide sulfurtransferase (periplasmic) (CYANSTpp_No2), EC 2.8.1.1
   Hydrogen cyanide [cytosol] + Thiosulfate [cytosol] + 7.5924e-06 prot_Q8NQL0 → H+ [cytosol] + Sulfite [cytosol] + Thiocyanate [cytosol]

36. Cyanide sulfurtransferase (periplasmic) (CYANSTpp_No3), EC 2.8.1.1
   Hydrogen cyanide [cytosol] + Thiosulfate [cytosol] + 1.29619e-06 prot_Q8NM09 → H+ [cytosol] + Sulfite [cytosol] + Thiocyanate [cytosol]

37. Cyanide sulfurtransferase (periplasmic) (CYANSTpp_No4), EC 2.8.1.1
   Hydrogen cyanide [cytosol] + Thiosulfate [cytosol] + 1.29619e-06 prot_Q8NU85 → H+ [cytosol] + Sulfite [cytosol] + Thiocyanate [cytosol]

38. Cyanide sulfurtransferase (periplasmic) (CYANSTpp_No5), EC 2.8.1.1
   Hydrogen cyanide [cytosol] + Thiosulfate [cytosol] + 1.29619e-06 prot_Q8NU84 → H+ [cytosol] + Sulfite [cytosol] + Thiocyanate [cytosol]

39. FMNH2-dependent monooxygenase (methanesulfonate) (FDMO2_No1), EC 1.14.14.34, 1.14.14.5, 1.14.14.
   O2 [cytosol] + Reduced FMN [cytosol] + Methanesulfonate [cytosol] + 3.20819e-05 prot_Q8NRN0 → H+ [cytosol] + H2O [cytosol] + Sulfite [cytosol] + FMN [cytosol] + Formaldehyde [cytosol]

40. FMNH2-dependent monooxygenase (ethanesulfonate) (FDMO3_No1)
   O2 [cytosol] + Reduced FMN [cytosol] + Ethanesulfonate [cytosol] + 3.20819e-05 prot_Q8NRN0 → H+ [cytosol] + H2O [cytosol] + Acetaldehyde [cytosol] + Sulfite [cytosol] + FMN [cytosol]

41. FMNH2-dependent monooxygenase (methanesulfonate) (FDMO2_No2), EC 1.14.14.34, 1.14.14.5, 1.14.14.
   O2 [cytosol] + Reduced FMN [cytosol] + Methanesulfonate [cytosol] + 3.80512e-05 prot_Q8NR44 → H+ [cytosol] + H2O [cytosol] + Sulfite [cytosol] + FMN [cytosol] + Formaldehyde [cytosol]

42. FMNH2-dependent monooxygenase (ethanesulfonate) (FDMO3_No2)
   O2 [cytosol] + Reduced FMN [cytosol] + Ethanesulfonate [cytosol] + 3.80512e-05 prot_Q8NR44 → H+ [cytosol] + H2O [cytosol] + Acetaldehyde [cytosol] + Sulfite [cytosol] + FMN [cytosol]

43. potassium transport in via proton symport (Kt2pp)
   H+ [extracellular space] + potassium [extracellular space] → H+ [cytosol] + potassium [cytosol]
   Genes: cg0817

44. potassium transport out via proton antiport (Kt3pp)
   H+ [extracellular space] + potassium [cytosol] → H+ [cytosol] + potassium [extracellular space]
   Genes: cg0817

45. Potassium ABC transporter (Kabcpp), EC 3.6.3.10, 3.6.3.12
   ATP [cytosol] + H2O [cytosol] + potassium [extracellular space] → H+ [cytosol] + ADP [cytosol] + Phosphate [cytosol] + potassium [cytosol]
   Genes: cg0887 or cg3084 or cg3195 Closed in the default model.

46. Potassium ABC transporter (Kabcpp_No1), EC 3.6.3.10, 3.6.3.12
   ATP [cytosol] + H2O [cytosol] + potassium [extracellular space] + 8.37689e-07 prot_Q8NRB1 → H+ [cytosol] + ADP [cytosol] + Phosphate [cytosol] + potassium [cytosol]

47. Potassium ABC transporter (Kabcpp_No2), EC 3.6.3.10, 3.6.3.12
   ATP [cytosol] + H2O [cytosol] + potassium [extracellular space] + 8.37689e-07 prot_Q8NSA2 → H+ [cytosol] + ADP [cytosol] + Phosphate [cytosol] + potassium [cytosol]

48. Potassium ABC transporter (Kabcpp_No3), EC 3.6.3.10, 3.6.3.12
   ATP [cytosol] + H2O [cytosol] + potassium [extracellular space] + 8.37689e-07 prot_Q8NM02 → H+ [cytosol] + ADP [cytosol] + Phosphate [cytosol] + potassium [cytosol]

49. Potassium ABC transporter (Kabcpp_No4), EC 3.6.3.10, 3.6.3.12
   ATP [cytosol] + H2O [cytosol] + potassium [extracellular space] + 8.37689e-07 prot_Q8NLQ2 → H+ [cytosol] + ADP [cytosol] + Phosphate [cytosol] + potassium [cytosol]

50. Potassium ABC transporter (Kabcpp_No5), EC 3.6.3.10, 3.6.3.12
   ATP [cytosol] + H2O [cytosol] + potassium [extracellular space] + 8.37689e-07 prot_Q8NQC9 → H+ [cytosol] + ADP [cytosol] + Phosphate [cytosol] + potassium [cytosol]

51. nitrate transport in via nitrite antiport (NO3t7pp)
   Nitrate [extracellular space] + Nitrite [cytosol] → Nitrite [extracellular space] + Nitrate [cytosol]
   Genes: cg1345

52. nitrite transport in via proton symport, reversible (NO2t2rpp)
   H+ [extracellular space] + Nitrite [extracellular space] → H+ [cytosol] + Nitrite [cytosol]

53. cobalt transport in via permease (no H+) (COBALT2tpp)
   Co2+ [extracellular space] → Co2+ [cytosol]
   Genes: cg1623

54. Cobalt (Co+2) transport out via proton antiport (COBALT2t3pp)
   H+ [extracellular space] + Co2+ [cytosol] → H+ [cytosol] + Co2+ [extracellular space]

55. Cobalt (Co+2) ABC transporter (COBALT2abcpp)
   ATP [cytosol] + H2O [cytosol] + Co2+ [extracellular space] → H+ [cytosol] + ADP [cytosol] + Phosphate [cytosol] + Co2+ [cytosol]
   Genes: cg0080 or cg0622 or cg0623

56. manganese transport in via permease (no H+) (MN2tpp)
   Mn2+ [extracellular space] → Mn2+ [cytosol]
   Genes: cg1623

57. Manganese (Mn+2) transport out via proton antiport (MN2t3pp)
   H+ [extracellular space] + Mn2+ [cytosol] → H+ [cytosol] + Mn2+ [extracellular space]

58. zinc (Zn+2) transport out via proton antiport (ZN2t3pp)
   H+ [extracellular space] + Zinc [cytosol] → H+ [cytosol] + Zinc [extracellular space]
   Genes: cg1623

59. zinc transport in via permease (no H+) (ZN2tpp)
   Zinc [extracellular space] → Zinc [cytosol]

60. Zinc (Zn+2) ABC transporter, efflux (ZN2abcpp), EC 3.6.3.5
   ATP [cytosol] + H2O [cytosol] + Zinc [cytosol] → H+ [cytosol] + ADP [cytosol] + Phosphate [cytosol] + Zinc [extracellular space]
   Genes: cg0042 or cg0043 or cg2911 or cg2912

61. zinc (Zn+2) transport via ABC system (ZNabcpp), EC 3.6.3.5
   ATP [cytosol] + H2O [cytosol] + Zinc [extracellular space] → H+ [cytosol] + ADP [cytosol] + Phosphate [cytosol] + Zinc [cytosol]

62. nickel (+2) transport in via permease (no H+) (NI2tpp)
   nickel [extracellular space] → nickel [cytosol]

63. Nickle (Ni+2) ABC transporter (NI2abcpp), EC 3.6.3.24
   ATP [cytosol] + H2O [cytosol] + nickel [cytosol] → H+ [cytosol] + ADP [cytosol] + Phosphate [cytosol] + nickel [extracellular space]

64. nickel transport via ABC system (uptake) (NI2uabcpp), EC 3.6.3.24
   ATP [cytosol] + H2O [cytosol] + nickel [extracellular space] → H+ [cytosol] + ADP [cytosol] + Phosphate [cytosol] + nickel [cytosol]

65. Nickle (Ni+2) transport out via proton antiport (NI2t3pp)
   H+ [extracellular space] + nickel [cytosol] → H+ [cytosol] + nickel [extracellular space]

66. cadmium (+2) transport in via permease (no H+) (CD2tpp)
   Cadmium [extracellular space] → Cadmium [cytosol]
   Genes: cg1623

67. Cadmium (Cd+2) ABC transporter (CD2abcpp), EC 3.6.3.3, 3.6.3.46
   ATP [cytosol] + H2O [cytosol] + Cadmium [cytosol] → H+ [cytosol] + ADP [cytosol] + Phosphate [cytosol] + Cadmium [extracellular space]

68. Cadmium (Cd+2) transport out via proton antiport (CD2t3pp)
   H+ [extracellular space] + Cadmium [cytosol] → H+ [cytosol] + Cadmium [extracellular space]

Genes: cg2261, cg1785, cg1231, cg3118, cg2782, cg0817, cg1276, cg0275, cg0262, cg0263, cg1345, cg0545, cg2843, cg2844, cg2845, cg2846, cg0803, cg1613, cg3074, cg0073, cg0074, cg1623, cg0321, cg0322, cg0323, cg0324, cg0325, cg0080, cg0622, cg0623, cg3256, cg0405, cg0467, cg0468, cg0469, cg0052, cg0053, cg0887, cg3084, cg3195, cg3024, cg3025, cg3026, cg3027, cg3028, cg3029, cg1419, cg2700, cg0042, cg0043, cg2911, cg2912, cg0464, cg0054